One subsystem of IAI1 (AuReMe/MeneVal), a genome-scale metabolic model of an organism or community that the file does not name: 4 reactions and 9 genes.

reaction | equation | compartment | EC | gene rule | PMID
acetolactate synthase III | H+ + 2 pyruvate -> (S)-2-acetolactate + CO2 | cytosol | - | (ECIAI1_3847) or (ECIAI1_0078) or (ECIAI1_3846) or (ECIAI1_0077) or (ECIAI1_3955) or (ECIAI1_3956) | -
ketol-acid reductoisomerase, NAD(P)-binding | (S)-2-acetolactate + NADPH + H+ -> (2R)-2,3-dihydroxy-3-methylbutanoate + NADP+ | cytosol | - | ECIAI1_3961 | -
dihydroxyacid dehydratase | (2R)-2,3-dihydroxy-3-methylbutanoate -> H2O + 3-methyl-2-oxobutanoate | cytosol | - | ECIAI1_3958 | -
branched-chain amino-acid aminotransferase | L-valine + 2-oxoglutarate <-> L-glutamate + 3-methyl-2-oxobutanoate | cytosol | - | ECIAI1_3957 | -

Genes: ECIAI1_3961, ECIAI1_3847, ECIAI1_0078, ECIAI1_3846, ECIAI1_0077, ECIAI1_3955, ECIAI1_3956, ECIAI1_3957, ECIAI1_3958

Subsystem: L-valine biosynthesis